One subsystem of Lactobacillus gallinarum strain An119 (Tjmoutinho/Lactobacillus), a genome-scale metabolic model of Lactobacillus gallinarum: 4 reactions and 2 genes.
The model file names no subsystems; reactions are grouped by the subsystem or pathway that their identifiers have in BiGG, VMH, KEGG or MetaCyc, so a group may be only a fragment of its pathway.

1. Palmitoyl-CoA:retinol O-acyltransferase, EC 2.3.1.76
   Palmitoyl-CoA + Retinol ⇌ CoA + Retinol palmitate  (cytosol)
   Genes: 52242_._6_._peg_._55

2. Acyl-CoA:retinol O-acyltransferase, EC 2.3.1.76
   Retinol + Acyl-CoA ⇌ CoA + H+ + Retinyl ester  (cytosol)
   Genes: 52242_._6_._peg_._55

3. Retinol:NAD+ oxidoreductase, EC 1.1.1.1, 1.1.1.105
   NAD + Retinol ⇌ NADH + H+ + Retinal  (cytosol)
   Genes: 52242_._6_._peg_._1304

4. Palmitoyl-CoA:retinol O-acyltransferase, EC 2.3.1.76
   Palmitoyl-CoA + 11-cis-Retinol ⇌ CoA + 11-cis-Retinyl palmitate  (cytosol)
   Genes: 52242_._6_._peg_._55

Subsystem: Retinol metabolism